Citric acid cycle in Escherichia coli ETEC H10407
Subsystem of AGORA2 Escherichia coli ETEC H10407, a genome-scale metabolic model of Escherichia coli ETEC H10407, version 2.01. It holds 24 reactions and 37 genes.

1. aconitase (half-reaction A, Citrate hydro-lyase) (ACONTa), EC 4.2.1.3
   Citrate <-> cis-Aconitate + Water  (cytosol)
   Genes: ETEC_RS00610 or (ETEC_RS07560 and ETEC_RS07560)

2. aconitase (half-reaction B, Isocitrate hydro-lyase) (ACONTb), EC 4.2.1.3
   cis-Aconitate + Water <-> Isocitrate  (cytosol)
   Genes: ETEC_RS00610 or (ETEC_RS07560 and ETEC_RS07560)

3. isocitrate dehydrogenase NAD irreversible (ICDHxi)
   Isocitrate + Nicotinamide adenine dinucleotide -> 2-Oxoglutarate + Carbon dioxide + Nicotinamide adenine dinucleotide - reduced  (cytosol)

4. 2-oxoglutarate dehydrogenase (r0163c), EC 1.2.4.2
   2-Oxoglutarate + proton + Thiamine diphosphate -> 3-Carboxy-1-hydroxypropyl-ThPP + Carbon dioxide  (cytosol)
   Genes: 316401.4.127_13.peg or 316401.4.856_11.peg or 316401.4.858_12.peg

5. 3-Carboxy-1-hydroxypropyl-ThPP:lipoamide (3CARLPDH), EC 1.2.4.2
   3-Carboxy-1-hydroxypropyl-ThPP + lipoamide <-> S-Succinyldihydrolipoamide + Thiamine diphosphate  (cytosol)
   Genes: 316401.4.127_13.peg or 316401.4.856_11.peg or 316401.4.858_12.peg

6. Isocitrate Dehydrogenase (NADP) (ICDHy), EC 1.1.1.42
   Isocitrate + Nicotinamide adenine dinucleotide phosphate -> 2-Oxoglutarate + Carbon dioxide + Nicotinamide adenine dinucleotide phosphate - reduced  (cytosol)
   Genes: 316401.4.1455_7.peg

7. Isocitrate lyase (ICL), EC 4.1.3.1
   Isocitrate -> glyoxylate + Succinate  (cytosol)
   Genes: 316401.4.4849_41.peg

8. succinate dehydrogenase (SUCD1i)
   Flavin adenine dinucleotide oxidized + Succinate -> Flavin adenine dinucleotide reduced + Fumarate  (cytosol)

9. fumarate reductase (FRD2), EC 1.3.99.1
   Fumarate + Menaquinol 8 -> Menaquinone 8 + Succinate  (cytosol)
   Genes: 316401.4.5113_26.peg or 316401.4.5114_24.peg or 316401.4.5116_22.peg

10. succinate dehydrogenase (irreversible) (menaquinone8) (SUCDimq)
   Menaquinone 8 + Succinate -> Fumarate + Menaquinol 8  (cytosol)
   Genes: 316401.4.851_29.peg or 316401.4.852_33.peg

11. fumarate reductase (FRD3), EC 1.3.99.1
   2-Demethylmenaquinol 8 + Fumarate -> 2-Demethylmenaquinone 8 + Succinate  (cytosol)
   Genes: 316401.4.5113_26.peg or 316401.4.5114_24.peg or 316401.4.5116_22.peg

12. succinate dehydrogenase (irreversible) (SUCDi), EC 1.3.5.2
   Ubiquinone-8 + Succinate -> Fumarate + Ubiquinol-8  (cytosol)
   Genes: 316401.4.851_29.peg or 316401.4.852_33.peg

13. fumarate reductase (FRD7), EC 1.3.99.1
   Fumarate + Ubiquinol-8 -> Ubiquinone-8 + Succinate  (cytosol)

14. succinyl-CoA synthetase (ADP-forming) (SUCOAS), EC 6.2.1.5
   ATP + Coenzyme A + Succinate <-> ADP + hydrogenphosphate + Succinyl-CoA  (cytosol)
   Genes: 316401.4.859_21.peg or 316401.4.860_20.peg

15. succinyl-CoA:enzyme N6-(dihydrolipoyl)lysine S-succinyltransferase, irreversible (r0556ci)
   dihydrolipoamide + Succinyl-CoA -> S-Succinyldihydrolipoamide + Coenzyme A  (cytosol)
   Genes: 316401.4.127_13.peg or 316401.4.856_11.peg or 316401.4.858_12.peg

16. Fumarase (FUM), EC 4.2.1.2
   Fumarate + Water <-> L-malate  (cytosol)
   Genes: 316401.4.1894_36.peg or 316401.4.1895_34.peg or 316401.4.5037_35.peg or 316401.4.5098_36.peg

17. (S)-Malate:FAD oxidoreductase, irreversible (MALFADOi)
   Flavin adenine dinucleotide oxidized + L-malate -> Flavin adenine dinucleotide reduced + Oxaloacetate  (cytosol)
   Genes: WP_000758077.1 or ETEC_RS12765

18. Malate Dehydrogenase (MDH), EC 1.1.1.299, 1.1.1.37
   L-malate + Nicotinamide adenine dinucleotide <-> proton + Nicotinamide adenine dinucleotide - reduced + Oxaloacetate  (cytosol)
   Genes: 316401.4.3969_38.peg

19. ITP oxaloacetate carboxy lyase adding ITP phosphoenolpyruvate forming, irreversible (OAACLi)
   ITP(3-) + Oxaloacetate -> Carbon dioxide + IDP(3-) + Phosphoenolpyruvate  (cytosol)
   Genes: ETEC_RS21090

20. Oxaloacetate synthase, reversible (OAASr), EC 2.3.3.1, 2.3.3.3, 4.1.3.7
   Citrate + Coenzyme A + proton <-> Acetyl-CoA + Water + Oxaloacetate  (cytosol)
   Genes: 316401.4.849.peg

21. phosphoenolpyruvate carboxykinase (PPCK), EC 4.1.1.49
   ATP + Oxaloacetate -> ADP + Carbon dioxide + Phosphoenolpyruvate  (cytosol)
   Genes: ETEC_RS19845

22. malic enzyme (NAD) (ME1), EC 1.1.1.38
   L-malate + Nicotinamide adenine dinucleotide -> Carbon dioxide + Nicotinamide adenine dinucleotide - reduced + Pyruvate  (cytosol)
   Genes: ETEC_RS08455 or WP_000433476.1

23. Citrate Lyase (CITL), EC 4.1.3.6
   Citrate -> Acetate + Oxaloacetate  (cytosol)
   Genes: ETEC_RS03460 or ETEC_RS03455 or ETEC_RS03465

24. succinate dehyrdogenase (SUCD4), EC 1.3.99.1
   Flavin adenine dinucleotide reduced + Ubiquinone-8 <-> Flavin adenine dinucleotide oxidized + Ubiquinol-8  (cytosol)
   Genes: ((ETEC_RS03995 or ETEC_RS24510) and (ETEC_RS24785 or ETEC_RS03990 or WP_000775540.1 or ETEC_RS24515)) or ETEC_RS03980 or ETEC_RS03985